Organism: Mus musculus
Category: Metabolic
Propagated by homology from PW026033

Summary:
A triglyceride (TG, triacylglycerol, TAG, or triacylglyceride) is an ester derived from glycerol and three fatty acids. Triglycerides are the main constituents of body fat in humans and other animals, as well as vegetable fat. They are also present in the blood to enable the bidirectional transference of adipose fat and blood glucose from the liver, and are a major component of human skin oils (Wikipedia). De novo biosynthesis of triglycerides is also known as the phosphatidic acid pathway, and it is mainly associated with the liver and adipose tissue. All membrane-localized enzymes are coloured dark green in the image. First, dihydroxyacetone phosphate (or glycerone phosphate) from glycolysis is used by the cytosolic enzyme glycerol-3-phosphate dehydrogenase [NAD(+)] to synthesize sn-glycerol 3-phosphate. Second, the mitochondrial outer membrane enzyme glycerol-3-phosphate acyltransferase esterifies an acyl-group to the sn-1 position of sn-glycerol 3-phosphate to form 1-acyl-sn-glycerol 3-phosphate (lysophosphatidic acid or LPA). The next three steps are localized to the endoplasmic reticulum membrane. The enzyme 1-acyl-sn-glycerol-3-phosphate acyltransferase converts LPA into phosphatidic acid (1,2-diacyl-sn-glycerol 3-phosphate) by esterifying an acyl-group to the sn-2 position of the glycerol backbone. Next, magnesium-dependent phosphatidate phosphatase catalyzes the conversion of phosphatidic acid into diacylglycerol. Last, the enzyme diacylglycerol O-acyltransferase synthesizes triacylglycerol from diacylglycerol and a fatty acyl-CoA.

Reactions:
1. NADH + Dihydroxyacetone phosphate + Hydrogen Ion => NAD + Glycerol 3-phosphate; enzyme: Glycerol-3-phosphate dehydrogenase [NAD(+)], cytoplasmic (Gpd1)
2. Docosadienoyl-CoA + Glycerol 3-phosphate => Coenzyme A + LPA(22:2(13Z,16Z)/0:0); enzyme: Glycerol-3-phosphate acyltransferase 1, mitochondrial (Gpam)
3. Transport: LPA(22:2(13Z,16Z)/0:0) [Mitochondrial Outer Membrane] => LPA(22:2(13Z,16Z)/0:0) [Endoplasmic Reticulum Membrane]
4. Osbondoyl-CoA + LPA(22:2(13Z,16Z)/0:0) => Coenzyme A + PA(22:2(13Z,16Z)/22:5(4Z,7Z,10Z,13Z,16Z)); enzyme: 1-acyl-sn-glycerol-3-phosphate acyltransferase beta (Agpat2)
5. Water + PA(22:2(13Z,16Z)/22:5(4Z,7Z,10Z,13Z,16Z)) => DG(22:2(13Z,16Z)/22:5(4Z,7Z,10Z,13Z,16Z)/0:0) + Phosphate; enzyme: Phosphatidate phosphatase LPIN1 (Lpin1)
6. Osbondoyl-CoA + DG(22:2(13Z,16Z)/22:5(4Z,7Z,10Z,13Z,16Z)/0:0) => Coenzyme A + TG(22:2(13Z,16Z)/22:5(4Z,7Z,10Z,13Z,16Z)/22:5(4Z,7Z,10Z,13Z,16Z)); enzyme: Diacylglycerol O-acyltransferase 1 (Dgat1)

Linked pathways:
Glycolysis via Dihydroxyacetone phosphate

Proteins:
Diacylglycerol O-acyltransferase 1 (Dgat1, Q9Z2A7); Glycerol-3-phosphate acyltransferase 1, mitochondrial (Gpam, Q61586); Phosphatidate phosphatase LPIN1 (Lpin1, Q91ZP3); 1-acyl-sn-glycerol-3-phosphate acyltransferase beta (Agpat2, Q8K3K7); Glycerol-3-phosphate dehydrogenase [NAD(+)], cytoplasmic (Gpd1, P13707)

Metabolites:
Coenzyme A; DG(22:2(13Z,16Z)/22:5(4Z,7Z,10Z,13Z,16Z)/0:0); Dihydroxyacetone phosphate; Docosadienoyl-CoA; Glycerol 3-phosphate; Hydrogen Ion; LPA(22:2(13Z,16Z)/0:0); NAD; NADH; Osbondoyl-CoA; PA(22:2(13Z,16Z)/22:5(4Z,7Z,10Z,13Z,16Z)); Phosphate; TG(22:2(13Z,16Z)/22:5(4Z,7Z,10Z,13Z,16Z)/22:5(4Z,7Z,10Z,13Z,16Z)); Water

References:
PMID 8944226

Pathway: De Novo Triacylglycerol Biosynthesis TG(22:2(13Z,16Z)/22:5(4Z,7Z,10Z,13Z,16Z)/22:5(4Z,7Z,10Z,13Z,16Z)) (SMP0068333, PW069343)